One subsystem of Lactobacillus plantarum subsp. plantarum strain TS12 (Tjmoutinho/Lactobacillus), a genome-scale metabolic model of Lactiplantibacillus plantarum subsp. plantarum: 7 reactions and 8 genes.
The model file names no subsystems; reactions are grouped by the subsystem or pathway that their identifiers have in BiGG, VMH, KEGG or MetaCyc, so a group may be only a fragment of its pathway.

1. L-Tyrosine:2-oxoglutarate aminotransferase, EC 2.6.1.1, 2.6.1.5, 2.6.1.57
   2-Oxoglutarate + L-Tyrosine <=> L-Glutamate + p-hydroxyphenylpyruvate  (cytosol)
   Genes: (337330_._18_._peg_._1007 or 337330_._18_._peg_._1009 or 337330_._18_._peg_._1106 or 337330_._18_._peg_._1272 or 337330_._18_._peg_._1273 or 337330_._18_._peg_._2892 or 337330_._18_._peg_._702) or 337330_._18_._peg_._3199

2. rxn03397_c, EC 2.1.1.201
   S-Adenosyl-L-methionine + 2-Octaprenyl-6-methoxy-1,4-benzoquinone => S-Adenosyl-homocysteine + H+ + 2-Octaprenyl-3-methyl-6-methoxy-1,4-benzoquinone  (cytosol)

3. 2-Octaprenyl-3-methyl-6-methoxy-1,4-benzoquinone ,NADPH2:oxygen oxidoreductase, EC 1.14.13.-
   NADPH + O2 + H+ + 2-Octaprenyl-3-methyl-6-methoxy-1,4-benzoquinone => H2O + NADP + 2-Octaprenyl-3-methyl-5-hydroxy-6-methoxy-1,4-benzoquinone  (cytosol)

4. 3-demethylubiquinone-9 3-o-methyltransferase, EC 2.1.1.64
   S-Adenosyl-L-methionine + 2-Octaprenyl-3-methyl-5-hydroxy-6-methoxy-1,4-benzoquinone => S-Adenosyl-homocysteine + H+ + Ubiquinone-8  (cytosol)

5. S-adenosyl-L-methionine:3-(all-trans-octaprenyl)benzene-1,2-diol 2-O-methyltransferase, EC 2.1.1.222
   S-Adenosyl-L-methionine + 2-Octaprenyl-6-hydroxyphenol => S-Adenosyl-homocysteine + H+ + 2-Octaprenyl-6-methoxyphenol  (cytosol)

6. all-trans-octaprenyl-diphosphate:4-hydroxybenzoate 3-octaprenyltransferase, EC 2.5.1.-, 2.5.1.39
   4-Hydroxybenzoate + Farnesylfarnesylgeraniol => PPi + H+ + 3-Octaprenyl-4-hydroxybenzoate  (cytosol)

7. 3-octaprenyl-4-hydroxybenzoate carboxy-lyase, EC 4.1.1.-
   H+ + 3-Octaprenyl-4-hydroxybenzoate => CO2 + 2-Octaprenylphenol  (cytosol)

Subsystem: Ubiquinone and other terpenoid-quinone biosynthesis